Exchange/demand reaction in Staphylococcus aureus subsp aureus VRS7
Subsystem of AGORA2 Staphylococcus aureus subsp aureus VRS7, a genome-scale metabolic model of Staphylococcus aureus subsp aureus VRS7, version 2.01. It holds 177 reactions and 115 genes.

1. Demand for ATP, Cytosolic
   ATP + Water → ADP + proton + hydrogenphosphate  (cytosol)

2. DNA replication
   → DNA replication  (cytosol)
   Genes: MQM_RS12755 and unknown gene and MQM_RS12290 and MQM_RS10740 and MQM_RS12145 and MQM_RS13330 and MQM_RS12295 and MQM_RS04595 and MQM_RS11500 and MQM_RS04600 and MQM_RS11505 and (MQM_RS10945 or MQM_RS21370) and (MQM_RS06420 or MQM_RS15505 or MQM_RS19885 or MQM_RS08865) and unknown gene and MQM_RS04620 and MQM_RS12635 and MQM_RS06925 and MQM_RS04615 and MQM_RS14590 and MQM_RS14585 and MQM_RS06875 and MQM_RS13235 and MQM_RS10855

3. Protein biosynthesis
   → Protein biosynthesis  (cytosol)
   Genes: MQM_RS16285 and MQM_RS16295 and MQM_RS16260 and MQM_RS16175 and MQM_RS07270 and unknown gene and MQM_RS16230 and MQM_RS12050 and MQM_RS07230 and MQM_RS12980 and MQM_RS10340 and MQM_RS07280 and MQM_RS16245 and MQM_RS10875 and MQM_RS06415 and MQM_RS07305 and MQM_RS10760 and MQM_RS14565 and MQM_RS14570 and MQM_RS16220 and MQM_RS07310 and MQM_RS16170 and MQM_RS07630 and MQM_RS13420 and MQM_RS12920 and MQM_RS13640 and MQM_RS06960 and MQM_RS12750 and MQM_RS09555 and MQM_RS16205 and MQM_RS13205 and MQM_RS13120 and MQM_RS12700 and (MQM_RS20795 or MQM_RS12580 or MQM_RS11400) and MQM_RS13475 and MQM_RS13210 and (MQM_RS07110 or MQM_RS07105) and MQM_RS07220 and MQM_RS10980 and MQM_RS16195 and MQM_RS10335 and MQM_RS13055 and MQM_RS16255 and MQM_RS16210 and MQM_RS13225 and (MQM_RS16225 or MQM_RS11405) and MQM_RS07065 and MQM_RS16280 and MQM_RS16240 and MQM_RS06425 and MQM_RS15625 and MQM_RS16270 and MQM_RS10890 and MQM_RS16275 and MQM_RS16125 and MQM_RS10235 and MQM_RS10645 and MQM_RS11070 and MQM_RS16215 and MQM_RS04635 and unknown genes and MQM_RS16200 and MQM_RS16265 and MQM_RS16155 and MQM_RS16290 and MQM_RS04590 and MQM_RS14560 and MQM_RS16130 and MQM_RS07275 and MQM_RS16165 and MQM_RS10800 and MQM_RS16235 and MQM_RS04665 and MQM_RS12985 and MQM_RS16250 and MQM_RS13065

4. RNA transcription
   → RNA transcription  (cytosol)
   Genes: MQM_RS04690 and MQM_RS12065 and MQM_RS10885 and MQM_RS10850 and unknown gene and MQM_RS07295 and MQM_RS04695 and (MQM_RS07290 or MQM_RS20040) and MQM_RS04585 and MQM_RS12630 and MQM_RS16160 and unknown gene and MQM_RS11035

Boundary reactions, cytosol, leaves the system: 4-Hydroxy-benzyl alcohol; 5-deoxyribose; 5-Methylthio-D-ribose; S-Adenosyl-4-methylthio-2-oxobutanoate; Hydroquinone; Sodium; Biotin; 5-Deoxyadenosine; teichuronic acid (GlcA + GalNac, 45 repeating unit).

Boundary reactions, cytosol, both ways: 4,5-dihydroxy-2,3-pentanedione; Produced biomass; Peptidoglycan polymer (n-1 subunits); Sulfur.

Boundary reactions, extracellular space, both ways: 2-Oxobutanoate; 5-Aminosalicylic Acid (Mesalamine); Acetate; N-Acetyl-5-Aminosalicylic Acid; Acetaldehyde; N-acetyl-D-glucosamine; N-Acetylisoniazid; N-acetylneuraminate; (R)-Acetoin; Adenine; Adenosine; Adenosylcobalamin; 2-Oxoglutarate; D-alanine; L-alanine; L-alanyl-L-aspartate; L-alanyl-L-glutamine; L-alanyl-L-glutamate; L-alanylglycine; L-alanyl-L-histidine; L-alanyl-L-leucine; L-alanyl-L-threonine; L-arabinose; Arbutin; L-arginine; Arsenobetaine; arsenite; arsenate; L-aspartate; Biotin; benzoate; Benzamide; calcium(2+); Cob(I)alamin; Cadmium; L-cysteinylglycine; Choline; Choline sulfate; Citrate; Chloride; Carbon dioxide; Co2+; L-Carnitine; crotonobetaine; Cu2+; L-cysteine; Cytidine; 2-deoxyadenosine; Deoxycytidine; Gemcitabine; 2,2-Difluorodeoxyuridine; Deoxyguanosine; Diacetyl; Deoxyinosine; 2-deoxy-D-ribose; Deoxyuridine; Ethanol; formaldehyde; Fe2+; Fe3+; Ferrichrome; Folate; Formate; D-Fructose; L-Fucose 1-phosphate; D-Glucose 6-phosphate; D-Galactose; galactitol; D-Glucosamine; gamma-butyrobetaine; D-glucose; D-gluconate; L-glutamine; L-glutamate; Glycine; Glycyl-L-asparagine; Glycyl-L-aspartate; glycine betaine; Glycerol; Glycerol 3-phosphate; Gly-Cys; Glycyl-L-glutamine; Glycyl-L-glutamate; Glycylleucine; Glycyl-L-methionine; Glycylphenylalanine; Glycylproline; Glycyl-L-tyrosine; proton; Water; Hydrogen sulfide; Hg2+; L-histidine; L-isoleucine; Inosine; Isoniazid; potassium; D-lactate; L-lactate; Lactose; L-leucine; L-lysine; L-malate; Maltose; Maltohexaose; maltotriose; D-Mannose; D-Mannose 6-phosphate; methanol; D-Methionine; L-methionine; L-methionyl-L-alanine; L-methionine-R-sulfoxide; L-Methionine Sulfoxide; magnesium; Mn2+; D-Mannitol; Menaquinone 7; Menaquinone 8; Sodium; Nicotinate; Nicotinamide; Ammonium; nickel; Nitrite; Nitrate; O2; Ornithine; Lead; Protoheme; hydrogenphosphate; Pimelate; (R)-Pantothenate; Diphosphate; L-proline; Putrescine; R406; R788 (Fostamatinib); D-ribose; Riboflavin; Salicin; D-glucitol; D-serine; L-serine; Siroheme; sulfate; Spermidine; Succinate; Sucrose; Thiamin.

Boundary reactions, extracellular space, both ways: Thymidine; trimethylamine; Trimethylamine N-oxide; Trehalose; uracil; Urea; Uridine; L-valine; Xanthine; Zinc.